MGYG000315127.gff (ParkinsonLab/ChickenGIT_modeling): sucrose degradation II (sucrose synthase)
Organism: an organism or community that the file does not name
9 reactions and 3 genes.

1. alpha-D-Glucose 1-phosphate 1,6-phosphomutase (rxn00704_c0), EC 5.4.2.2, 2.7.5.1
   Glucose-1-phosphate ⇌ D-glucose-6-phosphate  (cytosol)
   Genes: MGYG000315127_3_9971_11347

2. D-glucose-6-phosphate aldose-ketose-isomerase (rxn00558_c0), EC 5.3.1.9
   D-glucose-6-phosphate ⇌ D-fructose-6-phosphate  (cytosol)
   Genes: MGYG000315127_2_56700_55657

3. beta-D-Glucose 6-phosphate ketol-isomerase (rxn02380_c0), EC 5.3.1.9
   beta-D-Glucose 6-phosphate ⇌ D-fructose-6-phosphate  (cytosol)
   Genes: MGYG000315127_2_56700_55657

4. alpha-D-Glucose 6-phosphate ketol-isomerase (rxn01977_c0), EC 5.3.1.9
   D-glucose-6-phosphate ⇌ beta-D-Glucose 6-phosphate  (cytosol)
   Genes: MGYG000315127_2_56700_55657

5. alpha-D-glucose 1,6-phosphomutase (rxn12204_c0), EC 5.4.2.2, 2.7.5.1
   Glucose-1-phosphate ⇌ beta-D-Glucose 6-phosphate  (cytosol)
   Genes: MGYG000315127_3_9971_11347

6. D-Ribose 1,5-phosphomutase (rxn00778_c0), EC 5.4.2.7, 2.7.5.6
   Ribose 1-phosphate ⇌ ribose-5-phosphate  (cytosol)
   Genes: MGYG000315127_3_36548_37702 or MGYG000315127_3_9971_11347

7. alpha-D-Hexose 1-phosphate 1,6-phosphomutase (rxn02379_c0), EC 5.4.2.2, 2.7.5.1
   alpha-D-Hexose 1-phosphate ⇌ alpha-D-Hexose 6-phosphate  (cytosol)
   Genes: MGYG000315127_3_9971_11347

8. D-Ribose 1,5-phosphomutase (rxn15115_c0), EC 5.4.2.7, 2.7.5.6
   Ribose 1-phosphate ⇌ alpha-D-Ribose 5-phosphate  (cytosol)
   Genes: MGYG000315127_3_36548_37702 or MGYG000315127_3_9971_11347

9. alpha-D-Glucose 6-phosphate ketol-isomerase (rxn15364_c0), EC 5.3.1.9
   6-O-phosphonato-alpha-D-glucopyranose ⇌ 6-O-phosphonato-beta-D-fructofuranose  (cytosol)
   Genes: MGYG000315127_2_56700_55657